One subsystem of AGORA 1.03 Clostridium hathewayi 12489931, a genome-scale metabolic model of Clostridium hathewayi 12489931: 4 reactions and 8 genes.

- proton + Oxaloacetate → carbon dioxide + pyruvate in the cytosol. Oxaloacetate Decarboxylase (EC 1.1.1.38, 1.1.1.40, 4.1.1.3), encoded by ((g.32467.CDS.450)) or ((g.32467.CDS.346 or g.32467.CDS.5150 or g.32467.CDS.5679)).
- ATP + D-glycerate → 3-Phospho-D-glycerate + ADP + proton in the cytosol. ATP:(R)-Glycerate 3-Phosphotransferase Ec:2.7.1.31, encoded by ((g.32467.CDS.6024)) or ((g.32467.CDS.5256 or g.32467.CDS.4185)).
- Isocitrate + Nicotinamide adenine dinucleotide phosphate ⇌ oxalatosuccinate(3-) + proton + Nicotinamide adenine dinucleotide phosphate - reduced in the cytosol. Isocitrate:NADP+ Oxidoreductase (Decarboxylating) Ec:1.1.1.42, encoded by g.32467.CDS.1279.
- oxalatosuccinate(3-) + proton → 2-Oxoglutarate + carbon dioxide in the cytosol. Oxalosuccinate:NADP+ Oxidoreductase (Decarboxylating) Ec:1.1.1.42, encoded by g.32467.CDS.1279.

Subsystem: Unassigned